A KEGG organism pathway
Organism: Brachyspira pilosicoli WesB (Prokaryotes > Bacteria > Spirochaetota > Brachyspira)
Projected from a reference pathway through KEGG orthologs, so not all of it need apply to this organism.

## Reaction sequence 1
1. Sedoheptulose 7-phosphate <=> D-glycero-beta-D-manno-Heptose 7-phosphate (R05645, EC 5.3.1.28). Catalysed by D-sedoheptulose 7-phosphate isomerase: gmhA (WESB_1320).
2. D-glycero-beta-D-manno-Heptose 7-phosphate => D-glycero-beta-D-manno-Heptose 1,7-bisphosphate. ATP + D-glycero-beta-D-manno-Heptose 7-phosphate <=> ADP + D-glycero-beta-D-manno-Heptose 1,7-bisphosphate (R05646, EC 2.7.1.167). Catalysed by D-glycero-beta-D-manno-heptose-7-phosphate kinase: WESB_2201.
3. D-glycero-beta-D-manno-Heptose 1,7-bisphosphate => D-glycero-beta-D-manno-Heptose 1-phosphate. D-glycero-beta-D-manno-Heptose 1,7-bisphosphate + H2O <=> D-glycero-beta-D-manno-Heptose 1-phosphate + Orthophosphate (R05647, EC 3.1.3.82). Catalysed by D-glycero-D-manno-heptose 1,7-bisphosphate phosphatase: WESB_2213.
4. D-glycero-beta-D-manno-Heptose 1-phosphate => ADP-D-glycero-beta-D-manno-heptose. ATP + D-glycero-beta-D-manno-Heptose 1-phosphate <=> Diphosphate + ADP-D-glycero-beta-D-manno-heptose (R05644, EC 2.7.7.70). Catalysed by D-glycero-beta-D-manno-heptose 1-phosphate adenylyltransferase: WESB_1646.
5. ADP-D-glycero-beta-D-manno-heptose <=> ADP-L-glycero-beta-D-manno-heptose (R05176, EC 5.1.3.20). Catalysed by ADP-L-glycero-D-manno-heptose 6-epimerase: hldD (WESB_1386).

## Reaction sequence 2
1. D-Fructose 6-phosphate <=> D-Mannose 6-phosphate. D-Mannose 6-phosphate <=> D-Fructose 6-phosphate (R00772, EC 5.3.1.8). Catalysed by mannose-6-phosphate isomerase: WESB_1794.
2. D-Mannose 6-phosphate <=> D-Mannose 1-phosphate (R01818, EC 5.4.2.8). Catalysed by phosphomannomutase: WESB_1540.
3. D-Mannose 1-phosphate => GDP-mannose. GTP + D-Mannose 1-phosphate <=> Diphosphate + GDP-mannose (R00885, EC 2.7.7.13). Catalysed by mannose-1-phosphate guanylyltransferase: WESB_0545.
4. GDP-mannose => GDP-4-dehydro-6-deoxy-D-mannose. GDP-mannose <=> GDP-4-dehydro-6-deoxy-D-mannose + H2O (R00888, EC 4.2.1.47). Catalysed by GDPmannose 4,6-dehydratase: gmd (WESB_0369).
5. GDP-4-dehydro-6-deoxy-D-mannose => GDP-4-amino-4,6-dideoxy-alpha-D-mannose. GDP-4-amino-4,6-dideoxy-alpha-D-mannose + 2-Oxoglutarate <=> GDP-4-dehydro-6-deoxy-D-mannose + L-Glutamate (R10460, EC 2.6.1.102). Catalysed by perosamine synthetase: WESB_0845.

## Reaction sequence 3
1. D-Ribulose 5-phosphate => D-Arabinose 5-phosphate. D-Arabinose 5-phosphate <=> D-Ribulose 5-phosphate (R01530, EC 5.3.1.13). Catalysed by arabinose-5-phosphate isomerase: WESB_2172.
2. D-Arabinose 5-phosphate => 3-Deoxy-D-manno-octulosonate 8-phosphate. 3-Deoxy-D-manno-octulosonate 8-phosphate + Orthophosphate <=> Phosphoenolpyruvate + D-Arabinose 5-phosphate + H2O (R03254, EC 2.5.1.55). Catalysed by 2-dehydro-3-deoxyphosphooctonate aldolase (KDO 8-P synthase): kdsA (WESB_1355).
3. 3-Deoxy-D-manno-octulosonate 8-phosphate => 3-Deoxy-D-manno-octulosonate. 3-Deoxy-D-manno-octulosonate 8-phosphate + H2O <=> 3-Deoxy-D-manno-octulosonate + Orthophosphate (R03350, EC 3.1.3.45). Catalysed by 3-deoxy-D-manno-octulosonate 8-phosphate phosphatase (KDO 8-P phosphatase): WESB_1294.
4. 3-Deoxy-D-manno-octulosonate => CMP-3-deoxy-D-manno-octulosonate. CTP + 3-Deoxy-D-manno-octulosonate <=> Diphosphate + CMP-3-deoxy-D-manno-octulosonate (R03351, EC 2.7.7.38). Catalysed by 3-deoxy-manno-octulosonate cytidylyltransferase (CMP-KDO synthetase): kdsB (WESB_2273).

## Reaction sequence 4
1. alpha-D-Galactose => alpha-D-Galactose 1-phosphate. ATP + alpha-D-Galactose <=> ADP + alpha-D-Galactose 1-phosphate (R01092, EC 2.7.1.6). Catalysed by galactokinase: WESB_0135, WESB_1310.
2. alpha-D-Galactose 1-phosphate => UDP-alpha-D-galactose. UDP-glucose + alpha-D-Galactose 1-phosphate <=> D-Glucose 1-phosphate + UDP-alpha-D-galactose (R00955, EC 2.7.7.12). Catalysed by UDPglucose--hexose-1-phosphate uridylyltransferase: galT (WESB_1525), WESB_2058.

## Reaction sequence 5 (genes listed for only part of it)
1. D-Fructose 6-phosphate => D-Glucosamine 6-phosphate. L-Glutamine + D-Fructose 6-phosphate <=> L-Glutamate + D-Glucosamine 6-phosphate (R00768, EC 2.6.1.16). Catalysed by glutamine---fructose-6-phosphate transaminase (isomerizing): WESB_1105.
2. D-Glucosamine 6-phosphate => alpha-D-Glucosamine 1-phosphate. Reaction R02060. No gene is listed for this step.
3. alpha-D-Glucosamine 1-phosphate => N-Acetyl-alpha-D-glucosamine 1-phosphate. Acetyl-CoA + alpha-D-Glucosamine 1-phosphate <=> CoA + N-Acetyl-alpha-D-glucosamine 1-phosphate (R05332, EC 2.3.1.157). Catalysed by bifunctional UDP-N-acetylglucosamine pyrophosphorylase / glucosamine-1-phosphate N-acetyltransferase: glmU (WESB_1677).
4. N-Acetyl-alpha-D-glucosamine 1-phosphate => UDP-N-acetyl-alpha-D-glucosamine. UTP + N-Acetyl-alpha-D-glucosamine 1-phosphate <=> Diphosphate + UDP-N-acetyl-alpha-D-glucosamine (R00416, EC 2.7.7.23). Catalysed by bifunctional UDP-N-acetylglucosamine pyrophosphorylase / glucosamine-1-phosphate N-acetyltransferase: glmU.
5. UDP-N-acetyl-alpha-D-glucosamine => UDP-N-acetyl-3-(1-carboxyvinyl)-D-glucosamine. Phosphoenolpyruvate + UDP-N-acetyl-alpha-D-glucosamine <=> UDP-N-acetyl-3-(1-carboxyvinyl)-D-glucosamine + Orthophosphate (R00660, EC 2.5.1.7). Catalysed by UDP-N-acetylglucosamine 1-carboxyvinyltransferase: WESB_0065.
6. UDP-N-acetyl-3-(1-carboxyvinyl)-D-glucosamine => UDP-N-acetylmuramate. UDP-N-acetylmuramate + NAD+ <=> UDP-N-acetyl-3-(1-carboxyvinyl)-D-glucosamine + NADH + H+ (R03191, EC 1.3.1.98). Catalysed by UDP-N-acetylmuramate dehydrogenase: murB (WESB_1644), murB1 (WESB_2069). Alternatively: UDP-N-acetylmuramate + NADP+ <=> UDP-N-acetyl-3-(1-carboxyvinyl)-D-glucosamine + NADPH + H+ (R03192, EC 1.3.1.98). Catalysed by UDP-N-acetylmuramate dehydrogenase: murB, murB1.

## Reaction sequence 6 (genes listed for only part of it)
1. D-Glucose 1-phosphate => CDP-glucose. CTP + D-Glucose 1-phosphate <=> Diphosphate + CDP-glucose (R00956, EC 2.7.7.33). Catalysed by glucose-1-phosphate cytidylyltransferase: rfbF (WESB_0127).
2. CDP-glucose => CDP-4-dehydro-6-deoxy-D-glucose. CDP-glucose <=> CDP-4-dehydro-6-deoxy-D-glucose + H2O (R02426, EC 4.2.1.45). Catalysed by CDP-glucose 4,6-dehydratase: WESB_0128.
3. CDP-4-dehydro-6-deoxy-D-glucose => CDP-4-dehydro-3,6-dideoxy-D-glucose. CDP-4-dehydro-3,6-dideoxy-D-glucose + NAD+ + H2O <=> CDP-4-dehydro-6-deoxy-D-glucose + NADH + H+ (R03391, EC 1.17.1.1). Catalysed by CDP-4-dehydro-6-deoxyglucose reductase, E1: WESB_0129. Alternatively: CDP-4-dehydro-3,6-dideoxy-D-glucose + NADP+ + H2O <=> CDP-4-dehydro-6-deoxy-D-glucose + NADPH + H+ (R03392, EC 1.17.1.1). Catalysed by CDP-4-dehydro-6-deoxyglucose reductase, E1: WESB_0129.
4. CDP-4-dehydro-3,6-dideoxy-D-glucose => CDP-abequose. Reaction R08711. No gene is listed for this step.

## Reaction sequence 7 (genes listed for only part of it)
1. alpha-D-Glucose => alpha-D-Glucose 6-phosphate. ATP + alpha-D-Glucose <=> ADP + alpha-D-Glucose 6-phosphate (R01786, EC 2.7.1.2). Catalysed by glucokinase: WESB_0579.
2. alpha-D-Glucose 6-phosphate => D-Glucose 1-phosphate. D-Glucose 1-phosphate <=> alpha-D-Glucose 6-phosphate (R00959, EC 5.4.2.2). Catalysed by phosphoglucomutase: WESB_2585.
3. D-Glucose 1-phosphate => UDP-glucose. Reaction R00289. No gene is listed for this step.

## Reaction sequence 8 (genes listed for only part of it)
1. Sedoheptulose 7-phosphate <=> D-glycero-alpha-D-manno-Heptose 7-phosphate (R09769, EC 5.3.1.28). Catalysed by D-sedoheptulose 7-phosphate isomerase: gmhA.
2. D-glycero-alpha-D-manno-Heptose 7-phosphate => D-glycero-alpha-D-manno-Heptose 1,7-bisphosphate. Reaction R09770. No gene is listed for this step.
3. D-glycero-alpha-D-manno-Heptose 1,7-bisphosphate => D-glycero-alpha-D-manno-Heptose 1-phosphate. D-glycero-alpha-D-manno-Heptose 1,7-bisphosphate + H2O <=> D-glycero-alpha-D-manno-Heptose 1-phosphate + Orthophosphate (R09771, EC 3.1.3.83). Catalysed by D-glycero-D-manno-heptose 1,7-bisphosphate phosphatase: WESB_2213.
4. D-glycero-alpha-D-manno-Heptose 1-phosphate => GDP-D-glycero-alpha-D-manno-heptose. Reaction R09772. No gene is listed for this step.

## Reaction sequence 9 (genes listed for only part of it)
1. UDP-glucose => UDP-glucuronate. UDP-glucose + H2O + 2 NAD+ <=> UDP-glucuronate + 2 NADH + 2 H+ (R00286, EC 1.1.1.22). Catalysed by UDPglucose 6-dehydrogenase: ugd (WESB_1551).
2. UDP-glucuronate => UDP-D-xylose. UDP-glucuronate <=> UDP-D-xylose + CO2 (R01384, EC 4.1.1.35). Catalysed by UDP-glucuronate decarboxylase: WESB_2572.
3. UDP-D-xylose <=> UDP-L-arabinose. Reaction R01473. No gene is listed for this step.

## Reaction sequence 10 (genes listed for only part of it)
1. D-Glucose 1-phosphate => dTDP-glucose. dTTP + D-Glucose 1-phosphate <=> Diphosphate + dTDP-glucose (R02328, EC 2.7.7.24). Catalysed by glucose-1-phosphate thymidylyltransferase: WESB_0523.
2. dTDP-glucose => dTDP-4-oxo-6-deoxy-D-glucose. Reaction R06513. No gene is listed for this step.
3. dTDP-4-oxo-6-deoxy-D-glucose <=> dTDP-4-dehydro-beta-L-rhamnose (R06514, EC 5.1.3.13). Catalysed by dTDP-4-dehydrorhamnose 3,5-epimerase: rfbC (WESB_0130), rfbC1 (WESB_0131).
4. dTDP-4-dehydro-beta-L-rhamnose => dTDP-6-deoxy-beta-L-talose. Reaction R10190 or R02776. No gene is listed for this step.

## Further reactions
* UDP-2-acetamido-2-deoxy-alpha-D-ribo-hex-3-uluronate => UDP-2-acetamido-3-amino-2,3-dideoxy-alpha-D-glucuronate. UDP-2-acetamido-2-deoxy-alpha-D-ribo-hex-3-uluronate + L-Glutamate <=> UDP-2-acetamido-3-amino-2,3-dideoxy-alpha-D-glucuronate + 2-Oxoglutarate (R10141, EC 2.6.1.98). Catalysed by UDP-2-acetamido-2-deoxy-ribo-hexuluronate aminotransferase: WESB_0221.
* 2,4-Diacetamido-2,4,6-trideoxy-D-mannopyranose => N,N'-Diacetyllegionaminate. 2,4-Diacetamido-2,4,6-trideoxy-D-mannopyranose + Phosphoenolpyruvate + H2O <=> N,N'-Diacetyllegionaminate + Orthophosphate (R10304, EC 2.5.1.101). Catalysed by N,N'-diacetyllegionaminate synthase: WESB_2577.
* GDP-4-dehydro-6-deoxy-D-mannose => GDP-L-fucose. GDP-L-fucose + NADP+ <=> GDP-4-dehydro-6-deoxy-D-mannose + NADPH + H+ (R05692, EC 1.1.1.271). Catalysed by GDP-L-fucose synthase: wcaG (WESB_0368).
* UDP-glucose <=> UDP-alpha-D-galactose (R00291, EC 5.1.3.2). Catalysed by UDP-glucose 4-epimerase: WESB_0606, galE (WESB_1724).
* D-Glucose 1-phosphate => ADP-glucose. ATP + D-Glucose 1-phosphate <=> Diphosphate + ADP-glucose (R00948, EC 2.7.7.27). Catalysed by glucose-1-phosphate adenylyltransferase: WESB_1382.
* alpha-D-Glucose 6-phosphate <=> D-Fructose 6-phosphate (R13199, EC 5.3.1.9). Catalysed by glucose-6-phosphate isomerase: pgi (WESB_0889).
* D-Fructose => D-Fructose 6-phosphate. ATP + D-Fructose <=> ADP + D-Fructose 6-phosphate (R00760, EC 2.7.1.4). Catalysed by fructokinase: pfkB2 (WESB_1031).

This pathway is Biosynthesis of nucleotide sugars - Brachyspira pilosicoli WesB.
KEGG pathway bpw01250
Class: Pathway map

## Modules complete in this genome
* CMP-KDO biosynthesis, ribulose-5P => CMP-KDO (M00063)
* ADP-LDmanHep biosynthesis, sedoheptulose-7P => ADP-LDmanHep (M00064)
* UDP-Gal biosynthesis, Gal => UDP-Gal (M00554)
* GDP-L-Fuc biosynthesis, GDP-Man => GDP-L-Fuc (M01016)
* GDP-D-Rha4N biosynthesis, Fru-6P => GDP-D-Rha4N (M01006)
* GDP-Man biosynthesis, Fru-6P => GDP-Man (M01000)
